Cysteine Metabolism in Escherichia coli (genome 562.46728)
Subsystem of BiGGr 562_46728, a genome-scale metabolic model of Escherichia coli (genome 562.46728). It holds 12 reactions and 20 genes.
The model file names no subsystems; reactions are grouped by the subsystem or pathway that their identifiers have in BiGG, VMH, KEGG or MetaCyc, so a group may be only a fragment of its pathway.

reaction | equation | compartment | EC | gene rule | PMID
Sulfate adenyltransferase | ATP(4-) + GTP(4-) + water + sulfate => 5'-adenylyl sulfate(2-) + GDP(3-) + hydrogenphosphate + diphosphate(3-) | cytosol | 2.7.7.4 | OHIPCCOO_01087 and OHIPCCOO_01088 | -
adenylyl-sulfate kinase | 5'-adenylyl sulfate(2-) + ATP(4-) => ADP(3-) + hydron + 3'-phosphonato-5'-adenylyl sulfate(4-) | cytosol | 2.7.1.25 | OHIPCCOO_01089 | -
sulfite reductase (NADPH2) | 5 hydron + 3 NADPH(4-) + sulfite => 3 water + hydrogen sulfide + 3 NADP(3-) | cytosol | 1.8.1.2 | OHIPCCOO_01074 and OHIPCCOO_01075 | -
cysteine synthase | O-acetyl-L-serine + hydrogen sulfide => acetate + L-cysteine zwitterion + hydron | cytosol | 2.5.1.47, 2.5.1.65 | OHIPCCOO_01418 or OHIPCCOO_01424 | -
Cysteine Desulfhydrase | L-cysteine zwitterion + water => hydrogen sulfide + ammonium + pyruvate | cytosol | 4.4.1.1, 4.4.1.28, 4.4.1.8 | OHIPCCOO_00805 or OHIPCCOO_00036 | -
cysteine transaminase irreversible | 2-oxoglutarate(2-) + L-cysteine zwitterion => L-glutamate(1-) + 3-mercaptopyruvate | cytosol | 2.6.1.1, 2.6.1.3 | OHIPCCOO_03572 | -
3-mercaptopyruvate sulfurtransferase | hydrogen cyanide + 3-mercaptopyruvate => hydron + pyruvate + thiocyanate | cytosol | 2.8.1.2 | OHIPCCOO_01319 | -
L-cysteine sulfinic acid desulfurase | 3-sulfinato-L-alaninate(2-) + 2 hydron => L-alanine + sulfur dioxide | cytosol | 4.1.1.12, 4.4.1.1 | OHIPCCOO_01023 or OHIPCCOO_02404 | -
serine O-acetyltransferase | acetyl-CoA(4-) + L-serine <=> O-acetyl-L-serine + coenzyme A(4-) | cytosol | 2.3.1.30 | OHIPCCOO_00189 | -
3',5'-bisphosphate nucleotidase | water + adenosine 3',5'-bismonophosphate(4-) => adenosine 5'-monophosphate(2-) + hydrogenphosphate | cytosol | 3.1.3.7, 3.1.3.97 | OHIPCCOO_04849 | -
alanyl aminopeptidase (cys-gly) | L-cysteinylglycine zwitterion + water => L-cysteine zwitterion + glycine | cytosol | 3.4.11.1, 3.4.11.2, 3.4.11.23 | OHIPCCOO_03568 or OHIPCCOO_04808 or OHIPCCOO_01317 or OHIPCCOO_04363 | -
D-cysteine desulfhydrase | D-cysteine zwitterion + water => hydrogen sulfide + ammonium + pyruvate | cytosol | 4.4.1.15 | OHIPCCOO_02131 | -